Cyanoamino acid metabolism - Enterobacter hormaechei CAV1176
KEGG pathway ehm00460
Organism: Enterobacter hormaechei CAV1176 (Prokaryotes > Bacteria > Enterobacteria > Enterobacter)
Genes are placed on KEGG's reference pathway by orthology. The organism may not use every step.
Class: Metabolism > Metabolism of other amino acids

[Reactions]
- L-Aspartate => L-Asparagine. ATP + L-Aspartate + Ammonia <=> AMP + Diphosphate + L-Asparagine (R00483, EC 6.3.1.1). Catalysed by aspartate--ammonia ligase: AB284_02650.
- L-Asparagine => L-Aspartate. L-Asparagine + H2O <=> L-Aspartate + Ammonia (R00485, EC 3.5.1.1). Catalysed by L-asparaginase: ansA (AB284_16105); L-asparaginase / beta-aspartyl-peptidase: AB284_17990.
- 3-Cyano-L-alanine => gamma-Glutamyl-beta-cyanoalanine. 3-Cyano-L-alanine + L-Glutamate <=> gamma-Glutamyl-beta-cyanoalanine + H2O (R03970, EC 2.3.2.2). Catalysed by gamma-glutamyltranspeptidase / glutathione hydrolase: ggt (AB284_03670), AB284_20615.
- 3-Aminopropiononitrile => gamma-Glutamyl-beta-aminopropiononitrile. 3-Aminopropiononitrile + L-Glutamate <=> gamma-Glutamyl-beta-aminopropiononitrile + H2O (R03971, EC 2.3.2.2). Catalysed by gamma-glutamyltranspeptidase / glutathione hydrolase: ggt, AB284_20615.
- Dhurrin => (S)-4-Hydroxymandelonitrile. Dhurrin + H2O <=> (S)-4-Hydroxymandelonitrile + beta-D-Glucose (R10035, EC 3.2.1.21). Catalysed by beta-glucosidase: AB284_10580.
- Glycine <=> L-Serine. 5,10-Methylenetetrahydrofolate + Glycine + H2O <=> Tetrahydrofolate + L-Serine (R00945, EC 2.1.2.1). Catalysed by glycine hydroxymethyltransferase: AB284_09065.
- Prunasin => Mandelonitrile. Prunasin + H2O <=> Mandelonitrile + D-Glucose (R02558, EC 3.2.1.21). Catalysed by beta-glucosidase: AB284_10580.
- Amygdalin => Prunasin. Prunasin + D-Glucose <=> Amygdalin + H2O (R02985, EC 3.2.1.21). Catalysed by beta-glucosidase: AB284_10580.
- Lotaustralin => (2R)-2-Hydroxy-2-methylbutanenitrile. Lotaustralin + H2O <=> (2R)-2-Hydroxy-2-methylbutanenitrile + beta-D-Glucose (R10039, EC 3.2.1.21). Catalysed by beta-glucosidase: AB284_10580.
- Linamarin => Acetone cyanohydrin. Linamarin + H2O <=> Acetone cyanohydrin + beta-D-Glucose (R10040, EC 3.2.1.21). Catalysed by beta-glucosidase: AB284_10580.
